Nucleotide salvage pathway in Bacillus cereus LCT BC244
Subsystem of AGORA2 Bacillus cereus LCT BC244, a genome-scale metabolic model of Bacillus cereus LCT BC244, version 2.01. It holds 4 reactions and 7 genes.

1. Adenine Phosphoribosyltransferase, EC 2.4.2.7, 2.4.2.8
   Adenine + 5-Phospho-alpha-D-ribose 1-diphosphate -> AMP + Diphosphate  (cytosol)
   Genes: UWI_RS0103070 or WP_000346214.1

2. Guanine Phosphoribosyltransferase, EC 2.4.2.22, 2.4.2.7, 2.4.2.8
   Guanine + 5-Phospho-alpha-D-ribose 1-diphosphate -> GMP + Diphosphate  (cytosol)
   Genes: UWI_RS0120740 or UWI_RS0100810

3. Hypoxanthine Phosphoribosyltransferase (Hypoxanthine), EC 2.4.2.8
   Hypoxanthine + 5-Phospho-alpha-D-ribose 1-diphosphate -> IMP + Diphosphate  (cytosol)
   Genes: UWI_RS0100810 or UWI_RS0120740

4. uracil phosphoribosyltransferase, EC 2.4.2.9
   5-Phospho-alpha-D-ribose 1-diphosphate + uracil -> Diphosphate + UMP  (cytosol)
   Genes: (UWI_RS0105715 or WP_000517539.1 or UWI_RS0121975) and UWI_RS0105715